Nitrogen cycle - Uruburuella suis
KEGG pathway usu01310
Organism: Uruburuella suis (Prokaryotes > Bacteria > Betaproteobacteria > Uruburuella)
The steps and any description are KEGG's general ones. This genome's genes are matched to them by orthology.
Class: Pathway map

Denitrification, nitrate => nitrogen (module M00529, partly present)
(1) Nitrate => Nitrite. Nitrite + Acceptor + H2O <=> Nitrate + Reduced acceptor (R00798, EC 1.7.99.-). Catalysed by nitrate reductase / nitrite oxidoreductase, alpha subunit: LVJ78_07285; nitrate reductase / nitrite oxidoreductase, beta subunit: narH (LVJ78_07290); nitrate reductase gamma subunit: narI (LVJ78_07300).
(2) Nitrite => Nitric oxide. Nitric oxide + H2O + Ferricytochrome c <=> Nitrite + Ferrocytochrome c + H+ (R00783, EC 1.7.2.1). Catalysed by nitrite reductase (NO-forming): nirK (LVJ78_08865). Alternatively: Nitric oxide + H2O + Oxidized azurin <=> Nitrite + Reduced azurin + H+ (R00785, EC 1.7.2.1). Catalysed by nitrite reductase (NO-forming): nirK.
(3) Nitric oxide => Nitrous oxide. 2 Nitric oxide + 2 Ferrocytochrome c + 2 H+ <=> Nitrous oxide + 2 Ferricytochrome c + H2O (R00294, EC 1.7.2.5). Catalysed by nitric oxide reductase subunit B: LVJ78_08870.
(4) Nitrous oxide => Nitrogen. Nitrogen + 2 Ferricytochrome c + H2O <=> Nitrous oxide + 2 Ferrocytochrome c + 2 H+ (R02804, EC 1.7.2.4). Catalysed by nitrous-oxide reductase: nosZ (LVJ78_10355).

Further reactions
* Nitrate => Nitrite. Nitrate + Hydroquinone <=> Nitrite + Quinone + H2O (R09497, EC 1.7.5.1). Catalysed by nitrate reductase / nitrite oxidoreductase, alpha subunit: LVJ78_07285; nitrate reductase / nitrite oxidoreductase, beta subunit: narH; nitrate reductase gamma subunit: narI.
